Base excision repair - Secondary endosymbiont of Trabutina mannipara
KEGG pathway senm03410
Organism: Secondary endosymbiont of Trabutina mannipara (Prokaryotes > Bacteria > Enterobacteria > unclassified mealybug symbionts)
Derived from the reference map by orthology, which does not show that the pathway is active here.
Only part of this genome's gene assignments is listed here.
Class: Genetic Information Processing > Replication and repair

Base excision repair (BER) is the predominant DNA damage repair pathway for the processing of small base lesions, derived from oxidation and alkylation damages. BER is normally defined as DNA repair initiated by lesion-specific DNA glycosylases and completed by either of the two sub-pathways: short-patch BER where only one nucleotide is replaced and long-patch BER where 2-13 nucleotides are replaced. Each sub-pathway of BER relies on the formation of protein complexes that assemble at the site of the DNA lesion and facilitate repair in a coordinated fashion. This process of complex formation appears to provide an increase in specificity and efficiency to the BER pathway, thereby facilitating the maintenance of genome integrity by preventing the accumulation of highly toxic repair intermediates.

## Genes
  xthA (TRABTM_A_00180): exodeoxyribonuclease III [K01142; EC 3.1.11.2]
  ligA (TRABTM_A_01670): DNA ligase (NAD+) [K01972; EC 6.5.1.2]
  mutM (TRABTM_A_00870): formamidopyrimidine-DNA glycosylase [K10563; EC 3.2.2.23, 4.2.99.18]
